A KEGG organism pathway
Organism: Chlamydia psittaci Mat116 (Prokaryotes > Bacteria > Chlamydiota > Chlamydia)
Genes are placed on KEGG's reference pathway by orthology. The organism may not use every step.

Reaction sequence 1:
(1) L-Glutamate <=> L-Glutamyl-tRNA(Glu). tRNA(Glu) + L-Glutamate + ATP <=> L-Glutamyl-tRNA(Glu) + Diphosphate + AMP (R05578, EC 6.1.1.17). Catalysed by glutamyl-tRNA synthetase: gltX (AO9_00980).
(2) L-Glutamyl-tRNA(Glu) <=> (S)-4-Amino-5-oxopentanoate. L-Glutamyl-tRNA(Glu) + NADPH + H+ <=> (S)-4-Amino-5-oxopentanoate + tRNA(Glu) + NADP+ (R04109, EC 1.2.1.70). Catalysed by glutamyl-tRNA reductase: hemA (AO9_00140).
(3) (S)-4-Amino-5-oxopentanoate <=> 5-Aminolevulinate. 5-Aminolevulinate <=> (S)-4-Amino-5-oxopentanoate (R02272, EC 5.4.3.8). Catalysed by glutamate-1-semialdehyde 2,1-aminomutase: AO9_03230.
(4) 5-Aminolevulinate <=> Porphobilinogen. 2 5-Aminolevulinate <=> Porphobilinogen + 2 H2O (R00036, EC 4.2.1.24). Catalysed by porphobilinogen synthase: AO9_00005.
(5) Porphobilinogen <=> Hydroxymethylbilane. 4 Porphobilinogen + H2O <=> Hydroxymethylbilane + 4 Ammonia (R00084, EC 2.5.1.61). Catalysed by hydroxymethylbilane synthase: AO9_01780.
(6) Hydroxymethylbilane <=> Uroporphyrinogen III. Hydroxymethylbilane <=> Uroporphyrinogen III + H2O (R03165, EC 4.2.1.75). Catalysed by uroporphyrinogen-III synthase: hemD (AO9_01200).
(7) Uroporphyrinogen III <=> Coproporphyrinogen III. Uroporphyrinogen III <=> Coproporphyrinogen III + 4 CO2 (R03197, EC 4.1.1.37). Catalysed by uroporphyrinogen decarboxylase: hemE (AO9_04505).
(8) Coproporphyrinogen III <=> Protoporphyrinogen IX. Coproporphyrinogen III + 2 S-Adenosyl-L-methionine <=> Protoporphyrinogen IX + 2 CO2 + 2 L-Methionine + 2 5'-Deoxyadenosine (R06895, EC 1.3.98.3). Catalysed by oxygen-independent coproporphyrinogen III oxidase: AO9_04510.
(9) Protoporphyrinogen IX <=> Protoporphyrin. Protoporphyrinogen IX + 3 Oxygen <=> Protoporphyrin + 3 Hydrogen peroxide (R03222, EC 1.3.3.4). Catalysed by protoporphyrinogen/coproporphyrinogen III oxidase: AO9_04515.
(10) Protoporphyrin <=> Heme. Protoporphyrin + Fe2+ <=> Heme + 2 H+ (R00310, EC 4.98.1.1). Catalysed by protoporphyrin/coproporphyrin ferrochelatase: hemH (AO9_00715).

Reaction sequence 2:
(1) Phosphoenolpyruvate + D-Erythrose 4-phosphate <=> 2-Dehydro-3-deoxy-D-arabino-heptonate 7-phosphate. Phosphoenolpyruvate + D-Erythrose 4-phosphate + H2O <=> 2-Dehydro-3-deoxy-D-arabino-heptonate 7-phosphate + Orthophosphate (R01826, EC 2.5.1.54). Catalysed by 3-deoxy-7-phosphoheptulonate synthase: AO9_01395.
(2) 2-Dehydro-3-deoxy-D-arabino-heptonate 7-phosphate <=> 3-Dehydroquinate. 2-Dehydro-3-deoxy-D-arabino-heptonate 7-phosphate <=> 3-Dehydroquinate + Orthophosphate (R03083, EC 4.2.3.4). Catalysed by 3-dehydroquinate synthase: aroB (AO9_03720).
(3) 3-Dehydroquinate <=> 3-Dehydroshikimate. 3-Dehydroquinate <=> 3-Dehydroshikimate + H2O (R03084, EC 4.2.1.10). Catalysed by 3-dehydroquinate dehydratase / shikimate dehydrogenase: aroDE (AO9_03725).
(4) 3-Dehydroshikimate <=> Shikimate. Shikimate + NADP+ <=> 3-Dehydroshikimate + NADPH + H+ (R02413, EC 1.1.1.25). Catalysed by 3-dehydroquinate dehydratase / shikimate dehydrogenase: aroDE.
(5) Shikimate <=> Shikimate 3-phosphate. ATP + Shikimate <=> ADP + Shikimate 3-phosphate (R02412, EC 2.7.1.71). Catalysed by shikimate kinase: AO9_03710.
(6) Shikimate 3-phosphate <=> 5-O-(1-Carboxyvinyl)-3-phosphoshikimate. Phosphoenolpyruvate + Shikimate 3-phosphate <=> Orthophosphate + 5-O-(1-Carboxyvinyl)-3-phosphoshikimate (R03460, EC 2.5.1.19). Catalysed by 3-phosphoshikimate 1-carboxyvinyltransferase: AO9_03705.
(7) 5-O-(1-Carboxyvinyl)-3-phosphoshikimate <=> Chorismate. 5-O-(1-Carboxyvinyl)-3-phosphoshikimate <=> Chorismate + Orthophosphate (R01714, EC 4.2.3.5). Catalysed by chorismate synthase: AO9_03715.

Reaction sequence 3 (genes listed for only part of it):
(1) GTP <=> 2,5-Diamino-6-(5-phospho-D-ribosylamino)pyrimidin-4(3H)-one. GTP + 4 H2O <=> Formate + 2,5-Diamino-6-(5-phospho-D-ribosylamino)pyrimidin-4(3H)-one + 2 Orthophosphate (R00425, EC 3.5.4.25). Catalysed by 3,4-dihydroxy 2-butanone 4-phosphate synthase / GTP cyclohydrolase II: AO9_04600.
(2) 2,5-Diamino-6-(5-phospho-D-ribosylamino)pyrimidin-4(3H)-one <=> 5-Amino-6-(5'-phosphoribosylamino)uracil. 2,5-Diamino-6-(5-phospho-D-ribosylamino)pyrimidin-4(3H)-one + H2O <=> 5-Amino-6-(5'-phosphoribosylamino)uracil + Ammonia (R03459, EC 3.5.4.26). Catalysed by diaminohydroxyphosphoribosylaminopyrimidine deaminase / 5-amino-6-(5-phosphoribosylamino)uracil reductase: AO9_04605.
(3) 5-Amino-6-(5'-phosphoribosylamino)uracil <=> 5-Amino-6-(5'-phospho-D-ribitylamino)uracil. 5-Amino-6-(5'-phospho-D-ribitylamino)uracil + NADP+ <=> 5-Amino-6-(5'-phosphoribosylamino)uracil + NADPH + H+ (R03458, EC 1.1.1.193). Catalysed by diaminohydroxyphosphoribosylaminopyrimidine deaminase / 5-amino-6-(5-phosphoribosylamino)uracil reductase: AO9_04605.
(4) 5-Amino-6-(5'-phospho-D-ribitylamino)uracil <=> 5-Amino-6-(1-D-ribitylamino)uracil. Reaction R07280. No gene is listed for this step.
(5) New starting compound: D-Ribulose 5-phosphate <=> L-3,4-Dihydroxybutan-2-one 4-phosphate. D-Ribulose 5-phosphate <=> L-3,4-Dihydroxybutan-2-one 4-phosphate + Formate (R07281, EC 4.1.99.12). Catalysed by 3,4-dihydroxy 2-butanone 4-phosphate synthase / GTP cyclohydrolase II: AO9_04600.
(6) 5-Amino-6-(1-D-ribitylamino)uracil + L-3,4-Dihydroxybutan-2-one 4-phosphate <=> 6,7-Dimethyl-8-(D-ribityl)lumazine. 5-Amino-6-(1-D-ribitylamino)uracil + L-3,4-Dihydroxybutan-2-one 4-phosphate <=> 6,7-Dimethyl-8-(D-ribityl)lumazine + 2 H2O + Orthophosphate (R04457, EC 2.5.1.78). Catalysed by 6,7-dimethyl-8-ribityllumazine synthase: ribH (AO9_04595).
(7) 6,7-Dimethyl-8-(D-ribityl)lumazine <=> Riboflavin. 2 6,7-Dimethyl-8-(D-ribityl)lumazine <=> Riboflavin + 5-Amino-6-(1-D-ribitylamino)uracil (R00066, EC 2.5.1.9). Catalysed by riboflavin synthase: AO9_01145.
(8) Riboflavin <=> FMN. ATP + Riboflavin <=> ADP + FMN (R00549, EC 2.7.1.26). Catalysed by riboflavin kinase / FMN adenylyltransferase: AO9_02425.
(9) FMN <=> FAD. ATP + FMN <=> Diphosphate + FAD (R00161, EC 2.7.7.2). Catalysed by riboflavin kinase / FMN adenylyltransferase: AO9_02425.

Reaction sequence 4 (genes listed for only part of it):
(1) D-Glyceraldehyde 3-phosphate + Pyruvate <=> 1-Deoxy-D-xylulose 5-phosphate. Pyruvate + D-Glyceraldehyde 3-phosphate <=> 1-Deoxy-D-xylulose 5-phosphate + CO2 (R05636, EC 2.2.1.7). Catalysed by 1-deoxy-D-xylulose-5-phosphate synthase: AO9_01630.
(2) 1-Deoxy-D-xylulose 5-phosphate <=> 2-C-Methyl-D-erythritol 4-phosphate. 2-C-Methyl-D-erythritol 4-phosphate + NADP+ <=> 1-Deoxy-D-xylulose 5-phosphate + NADPH + H+ (R05688, EC 1.1.1.267). Catalysed by 1-deoxy-D-xylulose-5-phosphate reductoisomerase: AO9_02325.
(3) 2-C-Methyl-D-erythritol 4-phosphate <=> 4-(Cytidine 5'-diphospho)-2-C-methyl-D-erythritol. 2-C-Methyl-D-erythritol 4-phosphate + CTP <=> 4-(Cytidine 5'-diphospho)-2-C-methyl-D-erythritol + Diphosphate (R05633, EC 2.7.7.60). Catalysed by 2-C-methyl-D-erythritol 4-phosphate cytidylyltransferase: ispD (AO9_00870).
(4) 4-(Cytidine 5'-diphospho)-2-C-methyl-D-erythritol <=> 2-Phospho-4-(cytidine 5'-diphospho)-2-C-methyl-D-erythritol. 4-(Cytidine 5'-diphospho)-2-C-methyl-D-erythritol + ATP <=> 2-Phospho-4-(cytidine 5'-diphospho)-2-C-methyl-D-erythritol + ADP (R05634, EC 2.7.1.148). Catalysed by 4-diphosphocytidyl-2-C-methyl-D-erythritol kinase: AO9_04200.
(5) 2-Phospho-4-(cytidine 5'-diphospho)-2-C-methyl-D-erythritol <=> 2-C-Methyl-D-erythritol 2,4-cyclodiphosphate. 2-Phospho-4-(cytidine 5'-diphospho)-2-C-methyl-D-erythritol <=> 2-C-Methyl-D-erythritol 2,4-cyclodiphosphate + CMP (R05637, EC 4.6.1.12). Catalysed by 2-C-methyl-D-erythritol 2,4-cyclodiphosphate synthase: ispF (AO9_01050).
(6) 2-C-Methyl-D-erythritol 2,4-cyclodiphosphate <=> 1-Hydroxy-2-methyl-2-butenyl 4-diphosphate. 2-C-Methyl-D-erythritol 2,4-cyclodiphosphate + 2 Reduced ferredoxin <=> 1-Hydroxy-2-methyl-2-butenyl 4-diphosphate + H2O + 2 Oxidized ferredoxin (R08689, EC 1.17.7.1). Catalysed by (E)-4-hydroxy-3-methylbut-2-enyl-diphosphate synthase: AO9_02215. Alternatively: 1-Hydroxy-2-methyl-2-butenyl 4-diphosphate + H2O + Oxidized flavodoxin <=> 2-C-Methyl-D-erythritol 2,4-cyclodiphosphate + Reduced flavodoxin (R10859, EC 1.17.7.3). Catalysed by (E)-4-hydroxy-3-methylbut-2-enyl-diphosphate synthase: AO9_02215.
(7) 1-Hydroxy-2-methyl-2-butenyl 4-diphosphate <=> Isopentenyl diphosphate. 1-Hydroxy-2-methyl-2-butenyl 4-diphosphate + 2 Reduced ferredoxin + 2 H+ <=> Isopentenyl diphosphate + 2 Oxidized ferredoxin + H2O (R05884, EC 1.17.7.4). Catalysed by 4-hydroxy-3-methylbut-2-en-1-yl diphosphate reductase: ispH (AO9_03820).
(8) Isopentenyl diphosphate <=> Dimethylallyl diphosphate. Reaction R01123. No gene is listed for this step.

Reaction sequence 5 (genes listed for only part of it):
(1) L-Aspartate <=> 4-Phospho-L-aspartate. ATP + L-Aspartate <=> ADP + 4-Phospho-L-aspartate (R00480, EC 2.7.2.4). Catalysed by aspartate kinase: AO9_03645.
(2) 4-Phospho-L-aspartate <=> L-Aspartate 4-semialdehyde. L-Aspartate 4-semialdehyde + Orthophosphate + NADP+ <=> 4-Phospho-L-aspartate + NADPH + H+ (R02291, EC 1.2.1.11). Catalysed by aspartate-semialdehyde dehydrogenase: AO9_03650.
(3) L-Aspartate 4-semialdehyde <=> (2S,4S)-4-Hydroxy-2,3,4,5-tetrahydrodipicolinate. L-Aspartate 4-semialdehyde + Pyruvate <=> (2S,4S)-4-Hydroxy-2,3,4,5-tetrahydrodipicolinate + H2O (R10147, EC 4.3.3.7). Catalysed by 4-hydroxy-tetrahydrodipicolinate synthase: AO9_03640.
(4) (2S,4S)-4-Hydroxy-2,3,4,5-tetrahydrodipicolinate <=> 2,3,4,5-Tetrahydrodipicolinate. 2,3,4,5-Tetrahydrodipicolinate + NAD+ + H2O <=> (2S,4S)-4-Hydroxy-2,3,4,5-tetrahydrodipicolinate + NADH + H+ (R04198, EC 1.17.1.8). Catalysed by 4-hydroxy-tetrahydrodipicolinate reductase: AO9_03655. Alternatively: 2,3,4,5-Tetrahydrodipicolinate + NADP+ + H2O <=> (2S,4S)-4-Hydroxy-2,3,4,5-tetrahydrodipicolinate + NADPH + H+ (R04199, EC 1.17.1.8). Catalysed by 4-hydroxy-tetrahydrodipicolinate reductase: AO9_03655.
(5) 2,3,4,5-Tetrahydrodipicolinate <=> LL-2,6-Diaminoheptanedioate. LL-2,6-Diaminoheptanedioate + 2-Oxoglutarate <=> 2,3,4,5-Tetrahydrodipicolinate + L-Glutamate + H2O (R07613, EC 2.6.1.83). Catalysed by LL-diaminopimelate aminotransferase: AO9_01340.
(6) LL-2,6-Diaminoheptanedioate <=> meso-2,6-Diaminoheptanedioate (R02735, EC 5.1.1.7). Catalysed by diaminopimelate epimerase: dapF (AO9_01215).
(7) meso-2,6-Diaminoheptanedioate <=> L-Lysine. Reaction R00451. No gene is listed for this step.

Reaction sequence 6 (genes listed for only part of it):
(1) D-Glucose 1-phosphate <=> ADP-glucose. ATP + D-Glucose 1-phosphate <=> Diphosphate + ADP-glucose (R00948, EC 2.7.7.27). Catalysed by glucose-1-phosphate adenylyltransferase: AO9_00695.
(2) ADP-glucose <=> Amylose. ADP-glucose + Amylose <=> ADP + Amylose (R02421, EC 2.4.1.21). Catalysed by starch synthase: glgA (AO9_04235).
(3) Amylose <=> Starch (R02110, EC 2.4.1.18). Catalysed by 1,4-alpha-glucan branching enzyme: AO9_01435.
(4) Starch <=> Maltodextrin. Starch + n H2O <=> (n+1) Maltodextrin (R11261, EC 3.2.1.68). Catalysed by isoamylase: AO9_02135.
(5) Maltodextrin <=> 1-alpha-D-[(1->4)-alpha-D-Glucosyl](n-1)-alpha-D-glucopyranoside. Reaction R01824. No gene is listed for this step.
(6) 1-alpha-D-[(1->4)-alpha-D-Glucosyl](n-1)-alpha-D-glucopyranoside <=> alpha,alpha-Trehalose. Reaction R11256. No gene is listed for this step.

Reaction sequence 7:
(1) Dimethylallyl diphosphate + Isopentenyl diphosphate <=> Geranyl diphosphate. Dimethylallyl diphosphate + Isopentenyl diphosphate <=> Diphosphate + Geranyl diphosphate (R01658, EC 2.5.1.1). Catalysed by geranylgeranyl diphosphate synthase, type II: AO9_05185.
(2) Geranyl diphosphate + Isopentenyl diphosphate <=> trans,trans-Farnesyl diphosphate. Geranyl diphosphate + Isopentenyl diphosphate <=> Diphosphate + trans,trans-Farnesyl diphosphate (R02003, EC 2.5.1.10). Catalysed by geranylgeranyl diphosphate synthase, type II: AO9_05185.
(3) trans,trans-Farnesyl diphosphate + Isopentenyl diphosphate <=> Geranylgeranyl diphosphate. trans,trans-Farnesyl diphosphate + Isopentenyl diphosphate <=> Diphosphate + Geranylgeranyl diphosphate (R02061, EC 2.5.1.29). Catalysed by geranylgeranyl diphosphate synthase, type II: AO9_05185.

Further reactions:
trans-Anhydromevalonate 5-phosphate <=> Isopentenyl phosphate. trans-Anhydromevalonate 5-phosphate <=> Isopentenyl phosphate + CO2 (R12895, EC 4.1.1.126). Catalysed by flavin prenyltransferase: AO9_02710.
Glycine <=> L-Serine. 5,10-Methylenetetrahydrofolate + Glycine + H2O <=> Tetrahydrofolate + L-Serine (R00945, EC 2.1.2.1). Catalysed by glycine hydroxymethyltransferase: AO9_01205.
Glycine <=> Ammonia. Glycine + Tetrahydrofolate + NAD+ <=> 5,10-Methylenetetrahydrofolate + Ammonia + CO2 + NADH + H+ (R01221, EC 1.4.1.27). Catalysed by dihydrolipoyl dehydrogenase: AO9_04790; glycine cleavage system H protein: AO9_01880.
Demethylmenaquinol <=> Menaquinol. Demethylmenaquinol + S-Adenosyl-L-methionine <=> Menaquinol + S-Adenosyl-L-homocysteine (R09736, EC 2.1.1.163). Catalysed by demethylmenaquinone methyltransferase / 2-methoxy-6-polyprenyl-1,4-benzoquinol methylase: ubiE (AO9_01225).
4-Hydroxybenzoate + all-trans-Polyprenyl diphosphate <=> 4-Hydroxy-3-polyprenylbenzoate. all-trans-Polyprenyl diphosphate + 4-Hydroxybenzoate <=> 4-Hydroxy-3-polyprenylbenzoate + Diphosphate (R05000, EC 2.5.1.39). Catalysed by 4-hydroxybenzoate polyprenyltransferase: ubiA (AO9_02705).
4-Hydroxy-3-polyprenylbenzoate <=> 2-Polyprenylphenol. 2-Polyprenylphenol + CO2 <=> 4-Hydroxy-3-polyprenylbenzoate (R04985, EC 4.1.1.98). Catalysed by flavin prenyltransferase: AO9_02710.
2-Methoxy-6-all-trans-polyprenyl-1,4-benzoquinol <=> 5-Methoxy-2-methyl-3-(all-trans-polyprenyl)benzene-1,4-diol. S-Adenosyl-L-methionine + 2-Methoxy-6-all-trans-polyprenyl-1,4-benzoquinol <=> S-Adenosyl-L-homocysteine + 5-Methoxy-2-methyl-3-(all-trans-polyprenyl)benzene-1,4-diol (R09737, EC 2.1.1.201). Catalysed by demethylmenaquinone methyltransferase / 2-methoxy-6-polyprenyl-1,4-benzoquinol methylase: ubiE.
D-Mannose 6-phosphate <=> D-Mannose 1-phosphate (R01818, EC 5.4.2.8). Catalysed by phosphomannomutase: AO9_01805.
Anthraniloyl-CoA <=> 2-Methylquinolin-4-ol. Anthraniloyl-CoA + 2 Malonyl-CoA <=> 2-Methylquinolin-4-ol + 3 CO2 + 3 CoA (R12049, EC 2.3.1.-). Catalysed by acyl carrier protein: acpP (AO9_02555).
(S)-Malate <=> Oxaloacetate. (S)-Malate + NAD+ <=> Oxaloacetate + NADH + H+ (R00342, EC 1.1.1.37). Catalysed by malate dehydrogenase: AO9_03765.
Phenylpyruvate <=> L-Phenylalanine. L-Phenylalanine + 2-Oxoglutarate <=> Phenylpyruvate + L-Glutamate (R00694, EC 2.6.1.1). Catalysed by aspartate aminotransferase: AO9_00025.
trans,trans-Farnesyl diphosphate <=> di-trans,poly-cis-Undecaprenyl diphosphate. trans,trans-Farnesyl diphosphate + 8 Isopentenyl diphosphate <=> di-trans,poly-cis-Undecaprenyl diphosphate + 8 Diphosphate (R06447, EC 2.5.1.31). Catalysed by undecaprenyl diphosphate synthase: AO9_00940.
Acyl-carrier protein + Malonyl-CoA <=> Malonyl-[acyl-carrier protein]. Malonyl-CoA + Acyl-carrier protein <=> CoA + Malonyl-[acyl-carrier protein] (R01626, EC 2.3.1.39). Catalysed by [acyl-carrier-protein] S-malonyltransferase: AO9_02545.
Acetyl-CoA <=> Malonyl-CoA. ATP + Acetyl-CoA + HCO3- <=> ADP + Orthophosphate + Malonyl-CoA (R00742, EC 6.4.1.2). Catalysed by acetyl-CoA carboxylase, biotin carboxylase subunit: AO9_02885; acetyl-CoA carboxylase carboxyl transferase subunit alpha: AO9_01975; acetyl-CoA carboxylase carboxyl transferase subunit beta: AO9_01815; acetyl-CoA carboxylase biotin carboxyl carrier protein: AO9_02880.
Malonyl-CoA <=> Dodecanoyl-[acyl-carrier protein]. Malonyl-CoA + Acetyl-CoA <=> Dodecanoyl-[acyl-carrier protein] (R11671). Catalysed by 3-oxoacyl-[acyl-carrier protein] reductase: fabG (AO9_02550), AO9_03675; enoyl-[acyl-carrier protein] reductase I: AO9_02015; [acyl-carrier-protein] S-malonyltransferase: AO9_02545.
L-Aspartate <=> Oxaloacetate. L-Aspartate + 2-Oxoglutarate <=> Oxaloacetate + L-Glutamate (R00355, EC 2.6.1.1). Catalysed by aspartate aminotransferase: AO9_00025.
Pyruvate <=> Phosphoenolpyruvate. ATP + Pyruvate <=> ADP + Phosphoenolpyruvate (R00200, EC 2.7.1.40). Catalysed by pyruvate kinase: AO9_03460.
Pyruvate <=> Acetyl-CoA. Pyruvate + CoA + NAD+ <=> Acetyl-CoA + CO2 + NADH + H+ (R00209, EC 1.2.1.104). Catalysed by pyruvate dehydrogenase E1 component subunit beta: AO9_02500; dihydrolipoyl dehydrogenase: AO9_04790; pyruvate dehydrogenase E2 component (dihydrolipoyllysine-residue acetyltransferase): AO9_02495.
Oxaloacetate <=> Phosphoenolpyruvate. GTP + Oxaloacetate <=> GDP + Phosphoenolpyruvate + CO2 (R00431, EC 4.1.1.32). Catalysed by phosphoenolpyruvate carboxykinase (GTP): AO9_04705.
Oxaloacetate <=> Phosphoenolpyruvate. ITP + Oxaloacetate <=> IDP + Phosphoenolpyruvate + CO2 (R00726, EC 4.1.1.32). Catalysed by phosphoenolpyruvate carboxykinase (GTP): AO9_04705.
4-Coumarate <=> 4-Hydroxystyrene. 4-Coumarate <=> 4-Hydroxystyrene + CO2 (R02952, EC 4.1.1.102). Catalysed by flavin prenyltransferase: AO9_02710.
L-Tyrosine <=> 3-(4-Hydroxyphenyl)pyruvate. L-Tyrosine + 2-Oxoglutarate <=> 3-(4-Hydroxyphenyl)pyruvate + L-Glutamate (R00734, EC 2.6.1.1). Catalysed by aspartate aminotransferase: AO9_00025.
Dimethylallyl diphosphate <=> tRNA containing 6-isopentenyladenosine. Dimethylallyl diphosphate + tRNA adenine <=> Diphosphate + tRNA containing 6-isopentenyladenosine (R01122, EC 2.5.1.75). Catalysed by tRNA dimethylallyltransferase: miaA (AO9_04400).
Dimethylallyl diphosphate <=> 1-Hydroxy-2-methyl-2-butenyl 4-diphosphate. Dimethylallyl diphosphate + 2 Oxidized ferredoxin + H2O <=> 1-Hydroxy-2-methyl-2-butenyl 4-diphosphate + 2 Reduced ferredoxin + 2 H+ (R08210, EC 1.17.7.4). Catalysed by 4-hydroxy-3-methylbut-2-en-1-yl diphosphate reductase: ispH.
3-[(1-Carboxyvinyl)oxy]benzoate <=> 6-Amino-6-deoxyfutalosine. S-Adenosyl-L-methionine + 3-[(1-Carboxyvinyl)oxy]benzoate + H2O <=> 6-Amino-6-deoxyfutalosine + L-Methionine + HCO3- (R10667, EC 2.5.1.120). Catalysed by aminodeoxyfutalosine synthase: AO9_01235.
Dehypoxanthine futalosine <=> Cyclic dehypoxanthine futalosine. Dehypoxanthine futalosine + S-Adenosyl-L-methionine <=> Cyclic dehypoxanthine futalosine + 5'-Deoxyadenosine + L-Methionine (R08588, EC 1.21.98.1). Catalysed by cyclic dehypoxanthinyl futalosine synthase: AO9_04395.
L-Valine <=> 3-Methyl-2-oxobutanoic acid. L-Valine + H2O + NAD+ <=> 3-Methyl-2-oxobutanoic acid + Ammonia + NADH + H+ (R01434, EC 1.4.1.9). Catalysed by leucine dehydrogenase: AO9_04360.
L-Isoleucine <=> (S)-3-Methyl-2-oxopentanoic acid. L-Isoleucine + NAD+ + H2O <=> (S)-3-Methyl-2-oxopentanoic acid + Ammonia + NADH + H+ (R02196, EC 1.4.1.9). Catalysed by leucine dehydrogenase: AO9_04360.
2-Oxoglutarate <=> Succinyl-CoA. 2-Oxoglutarate + CoA + NAD+ <=> Succinyl-CoA + CO2 + NADH + H+ (R08549, EC 1.2.1.105). Catalysed by 2-oxoglutarate dehydrogenase E1 component: sucA (AO9_02200); dihydrolipoyl dehydrogenase: AO9_04790.
Uroporphyrinogen I <=> Coproporphyrinogen I. Uroporphyrinogen I <=> Coproporphyrinogen I + 4 CO2 (R04972, EC 4.1.1.37). Catalysed by uroporphyrinogen decarboxylase: hemE.
Coproporphyrinogen III <=> Coproporphyrin III. Coproporphyrinogen III + 3 Oxygen <=> Coproporphyrin III + 3 Hydrogen peroxide (R04178, EC 1.3.3.15). Catalysed by protoporphyrinogen/coproporphyrinogen III oxidase: AO9_04515.
3-Phospho-D-glycerate <=> 3-Phospho-D-glyceroyl phosphate. ATP + 3-Phospho-D-glycerate <=> ADP + 3-Phospho-D-glyceroyl phosphate (R01512, EC 2.7.2.3). Catalysed by phosphoglycerate kinase: pgk (AO9_00325).
2-Phospho-D-glycerate <=> Phosphoenolpyruvate. 2-Phospho-D-glycerate <=> Phosphoenolpyruvate + H2O (R00658, EC 4.2.1.11). Catalysed by enolase 1/2/3: eno (AO9_04950).
2-Phospho-D-glycerate <=> 3-Phospho-D-glycerate (R01518, EC 5.4.2.11). Catalysed by 2,3-bisphosphoglycerate-dependent phosphoglycerate mutase: AO9_04645.
CDP-diacylglycerol <=> Phosphatidylserine. CDP-diacylglycerol + L-Serine <=> CMP + Phosphatidylserine (R01800, EC 2.7.8.8). Catalysed by CDP-diacylglycerol---serine O-phosphatidyltransferase: AO9_04000.
Phosphatidylserine <=> Phosphatidylethanolamine. Phosphatidylserine <=> Phosphatidylethanolamine + CO2 (R02055, EC 4.1.1.65). Catalysed by phosphatidylserine decarboxylase: AO9_04760.
Phosphatidate <=> CDP-diacylglycerol. CTP + Phosphatidate <=> Diphosphate + CDP-diacylglycerol (R01799, EC 2.7.7.41). Catalysed by phosphatidate cytidylyltransferase: AO9_00935.
ADP <=> ATP. ATP + NDP <=> ADP + Nucleoside triphosphate (R00331, EC 2.7.4.6). Catalysed by nucleoside-diphosphate kinase: ndk (AO9_00630).
sn-Glycerol 3-phosphate <=> Glycerone phosphate. sn-Glycerol 3-phosphate + NAD+ <=> Glycerone phosphate + NADH + H+ (R00842, EC 1.1.1.94). Catalysed by glycerol-3-phosphate dehydrogenase (NAD(P)+): gpsA (AO9_04685).
sn-Glycerol 3-phosphate <=> Glycerone phosphate. sn-Glycerol 3-phosphate + NADP+ <=> Glycerone phosphate + NADPH + H+ (R00844, EC 1.1.1.94). Catalysed by glycerol-3-phosphate dehydrogenase (NAD(P)+): gpsA.
D-Ribulose 5-phosphate <=> D-Xylulose 5-phosphate (R01529, EC 5.1.3.1). Catalysed by ribulose-phosphate 3-epimerase: AO9_02870.
2-Polyprenyl-6-methoxy-1,4-benzoquinone <=> 2-Polyprenyl-3-methyl-6-methoxy-1,4-benzoquinone. 2-Polyprenyl-6-methoxy-1,4-benzoquinone + S-Adenosyl-L-methionine <=> 2-Polyprenyl-3-methyl-6-methoxy-1,4-benzoquinone + S-Adenosyl-L-homocysteine (R08774). Catalysed by demethylmenaquinone methyltransferase / 2-methoxy-6-polyprenyl-1,4-benzoquinol methylase: ubiE.
D-Fructose 6-phosphate <=> D-Fructose 1,6-bisphosphate. ATP + D-Fructose 6-phosphate <=> ADP + D-Fructose 1,6-bisphosphate (R00756, EC 2.7.1.11). Catalysed by 6-phosphofructokinase 1: AO9_03120.
D-Fructose 1,6-bisphosphate <=> Glycerone phosphate + D-Glyceraldehyde 3-phosphate (R01068, EC 4.1.2.13). Catalysed by fructose-bisphosphate aldolase, class I: AO9_02615.
D-Glyceraldehyde 3-phosphate <=> Glycerone phosphate (R01015, EC 5.3.1.1). Catalysed by triosephosphate isomerase (TIM): tpiA (AO9_01650).
D-Glyceraldehyde 3-phosphate <=> 3-Phospho-D-glyceroyl phosphate. D-Glyceraldehyde 3-phosphate + Orthophosphate + NAD+ <=> 3-Phospho-D-glyceroyl phosphate + NADH + H+ (R01061, EC 1.2.1.12). Catalysed by glyceraldehyde 3-phosphate dehydrogenase (phosphorylating): AO9_00605.
D-Glyceraldehyde 3-phosphate + D-Fructose 6-phosphate <=> D-Erythrose 4-phosphate + D-Xylulose 5-phosphate. D-Fructose 6-phosphate + D-Glyceraldehyde 3-phosphate <=> D-Erythrose 4-phosphate + D-Xylulose 5-phosphate (R01067, EC 2.2.1.1). Catalysed by transketolase: AO9_04490.
D-Glyceraldehyde 3-phosphate + Sedoheptulose 7-phosphate <=> D-Xylulose 5-phosphate + D-Ribose 5-phosphate. Sedoheptulose 7-phosphate + D-Glyceraldehyde 3-phosphate <=> D-Ribose 5-phosphate + D-Xylulose 5-phosphate (R01641, EC 2.2.1.1). Catalysed by transketolase: AO9_04490.
D-Ribose 5-phosphate <=> D-Ribulose 5-phosphate (R01056, EC 5.3.1.6). Catalysed by ribose 5-phosphate isomerase A: AO9_03245.
D-Glyceraldehyde 3-phosphate + Sedoheptulose 7-phosphate <=> D-Erythrose 4-phosphate + D-Fructose 6-phosphate. Sedoheptulose 7-phosphate + D-Glyceraldehyde 3-phosphate <=> D-Erythrose 4-phosphate + D-Fructose 6-phosphate (R08575, EC 2.2.1.2). Catalysed by transaldolase: AO9_03530.
D-Fructose 6-phosphate <=> D-Fructose 1,6-bisphosphate. Diphosphate + D-Fructose 6-phosphate <=> Orthophosphate + D-Fructose 1,6-bisphosphate (R00764, EC 2.7.1.90). Catalysed by diphosphate-dependent phosphofructokinase: AO9_03130.
2-Oxoadipate <=> Glutaryl-CoA. 2-Oxoadipate + CoA + NAD+ <=> Glutaryl-CoA + CO2 + NADH + H+ (R01933, EC 1.2.1.-). Catalysed by dihydrolipoyl dehydrogenase: AO9_04790.
L-Arginine <=> Agmatine. L-Arginine <=> Agmatine + CO2 (R00566, EC 4.1.1.19). Catalysed by arginine decarboxylase: AO9_03740.
(S)-Malate <=> Fumarate. (S)-Malate <=> Fumarate + H2O (R01082, EC 4.2.1.2). Catalysed by fumarate hydratase, class II: fumC (AO9_03845).
alpha-D-Glucose 6-phosphate <=> beta-D-Glucose 6-phosphate (R02739, EC 5.3.1.9). Catalysed by glucose-6-phosphate isomerase: pgi (AO9_03775).
beta-D-Glucose 6-phosphate <=> D-Glucono-1,5-lactone 6-phosphate. beta-D-Glucose 6-phosphate + NADP+ <=> D-Glucono-1,5-lactone 6-phosphate + NADPH + H+ (R02736, EC 1.1.1.363, 1.1.1.49). Catalysed by glucose-6-phosphate 1-dehydrogenase: AO9_02815.
D-Glucono-1,5-lactone 6-phosphate <=> 6-Phospho-D-gluconate. D-Glucono-1,5-lactone 6-phosphate + H2O <=> 6-Phospho-D-gluconate (R02035, EC 3.1.1.31). Catalysed by 6-phosphogluconolactonase: AO9_02810.
6-Phospho-D-gluconate <=> D-Ribulose 5-phosphate. 6-Phospho-D-gluconate + NADP+ <=> D-Ribulose 5-phosphate + CO2 + NADPH + H+ (R01528, EC 1.1.1.44). Catalysed by 6-phosphogluconate dehydrogenase: AO9_02280.
6-Phospho-D-gluconate <=> D-Ribulose 5-phosphate. 6-Phospho-D-gluconate + NAD+ <=> D-Ribulose 5-phosphate + CO2 + NADH + H+ (R10221, EC 1.1.1.343). Catalysed by 6-phosphogluconate dehydrogenase: AO9_02280.
beta-D-Glucose 6-phosphate <=> D-Glucono-1,5-lactone 6-phosphate. beta-D-Glucose 6-phosphate + NAD+ <=> D-Glucono-1,5-lactone 6-phosphate + NADH + H+ (R10907, EC 1.1.1.363). Catalysed by glucose-6-phosphate 1-dehydrogenase: AO9_02815.
alpha-D-Glucose 6-phosphate <=> beta-D-Fructose 6-phosphate (R02740, EC 5.3.1.9). Catalysed by glucose-6-phosphate isomerase: pgi.
alpha-D-Glucose 6-phosphate <=> D-Fructose 6-phosphate (R13199, EC 5.3.1.9). Catalysed by glucose-6-phosphate isomerase: pgi.
D-Glucose 6-phosphate <=> D-Fructose 6-phosphate (R00771, EC 5.3.1.9). Catalysed by glucose-6-phosphate isomerase: pgi.
Starch <=> D-Glucose 1-phosphate. Starch + Orthophosphate <=> Amylose + D-Glucose 1-phosphate (R02111, EC 2.4.1.1). Catalysed by glycogen phosphorylase: AO9_02490; 4-alpha-glucanotransferase: AO9_02395.
Succinate <=> Succinyl-CoA. ATP + Succinate + CoA <=> ADP + Orthophosphate + Succinyl-CoA (R00405, EC 6.2.1.5). Catalysed by succinyl-CoA synthetase alpha subunit: AO9_04025; succinyl-CoA synthetase beta subunit: sucC (AO9_04030).
Succinate <=> Fumarate. Quinone + Succinate <=> Hydroquinone + Fumarate (R02164, EC 1.3.5.1). Catalysed by succinate dehydrogenase flavoprotein subunit: sdhA (AO9_04980); succinate dehydrogenase iron-sulfur subunit: sdhB (AO9_04975); succinate dehydrogenase cytochrome b subunit: AO9_04985.
Fe-coproporphyrin III <=> Coproporphyrin III. Fe-coproporphyrin III + 2 H+ <=> Coproporphyrin III + Fe2+ (R11329, EC 4.99.1.9). Catalysed by protoporphyrin/coproporphyrin ferrochelatase: hemH.
Aminofructose 6-phosphate <=> Iminoerythrose 4-phosphate. Aminofructose 6-phosphate + D-Ribose 5-phosphate <=> Iminoerythrose 4-phosphate + Sedoheptulose 7-phosphate (R06590, EC 2.2.1.1). Catalysed by transketolase: AO9_04490.
AMP <=> ADP. ATP + AMP <=> 2 ADP (R00127, EC 2.7.4.3). Catalysed by adenylate kinase: adk (AO9_02790), AO9_03855.
IMP <=> Xanthosine 5'-phosphate. IMP + NAD+ + H2O <=> Xanthosine 5'-phosphate + NADH + H+ (R01130, EC 1.1.1.205). Catalysed by IMP dehydrogenase: AO9_02965.
Xanthosine 5'-phosphate <=> Xanthosine. Xanthosine 5'-phosphate + H2O <=> Xanthosine + Orthophosphate (R02719, EC 3.1.3.5). Catalysed by 5'/3'-nucleotidase: surE (AO9_02720).
L-Leucine <=> 4-Methyl-2-oxopentanoate. L-Leucine + H2O + NAD+ <=> 4-Methyl-2-oxopentanoate + Ammonia + NADH + H+ (R01088, EC 1.4.1.9). Catalysed by leucine dehydrogenase: AO9_04360.
Apo-[acyl-carrier protein] <=> Acyl-carrier protein. CoA + Apo-[acyl-carrier protein] <=> Adenosine 3',5'-bisphosphate + Acyl-carrier protein (R01625, EC 2.7.8.7). Catalysed by holo-[acyl-carrier protein] synthase: acpS (AO9_02460).
2-Octaprenyl-6-methoxy-1,4-benzoquinone <=> 2-Octaprenyl-3-methyl-6-methoxy-1,4-benzoquinone. 2-Octaprenyl-6-methoxy-1,4-benzoquinone + S-Adenosyl-L-methionine <=> 2-Octaprenyl-3-methyl-6-methoxy-1,4-benzoquinone + S-Adenosyl-L-homocysteine (R04990). Catalysed by demethylmenaquinone methyltransferase / 2-methoxy-6-polyprenyl-1,4-benzoquinol methylase: ubiE.
(S)-3-Methyl-2-oxopentanoic acid + Enzyme N6-(lipoyl)lysine <=> [Dihydrolipoyllysine-residue (2-methylpropanoyl)transferase] S-(2-methylbutanoyl)dihydrolipoyllysine + CO2 (R04225, EC 1.2.4.4). Catalysed by 2-oxoisovalerate dehydrogenase E1 component: AO9_01720.
Enzyme N6-(dihydrolipoyl)lysine + NAD+ <=> Enzyme N6-(lipoyl)lysine + NADH + H+ (R07618, EC 1.8.1.4). Catalysed by dihydrolipoyl dehydrogenase: AO9_04790.

Other genes on the map:
AO9_04155: phosphate acyltransferase [K03621; EC 2.3.1.274]

Name of this pathway: Biosynthesis of secondary metabolites - Chlamydia psittaci Mat116
KEGG pathway cpsa01110
Class: Pathway map

Modules complete in this genome:
Shikimate pathway, phosphoenolpyruvate + erythrose-4P => chorismate (M00022)
Heme biosynthesis, plants and bacteria, glutamate => heme (M00121)
